Organism: Saccharomyces cerevisiae S288C
Source: YMDB

Proteins
Probable 1-acyl-sn-glycerol-3-phosphate acyltransferase (SLC1, YDL052C, P33333); Glycerol-3-phosphate O-acyltransferase 1 (GPT1, YBL011W, P32784); Glycerol-3-phosphate O-acyltransferase 2 (GPT2, YKR067W, P36148); Lysophospholipid acyltransferase (ALE1, YOR175C, Q08548); CDP-diacylglycerol--glycerol-3-phosphate 3-phosphatidyltransferase (PGS1, YCL004W, P25578); Phosphatidate cytidylyltransferase (CDS1, YBR029C, P38221); Cardiolipin synthase (CRD1, YDL142C, Q07560); Lipase 5 (TGL5, YOR081C, Q12043); Lipase 4 (TGL4, YKR089C, P36165); Phosphatidylglycerophosphatase GEP4, mitochondrial (GEP4, YHR100C, P38812); Taz1p (N1NWI7); Cld1p (N1P9W4); Mitochondrial distribution and morphology protein 35 (MDM35, YKL053C-A, O60200); Mitochondrial distribution and morphology protein 10 (MDM10, YAL010C, P18409); Maintenance of mitochondrial morphology protein 1 (MMM1, YLL006W, P41800); Mitochondrial distribution and morphology protein 34 (MDM34, YGL219C, P53083); Phosphatidate cytidylyltransferase, mitochondrial (TAM41, YGR046W, P53230); Protein UPS1, mitochondrial (UPS1, YLR193C, Q05776); Lysophosphatidic acid:oleoyl-CoA acyltransferase 1 (LOA1, YPR139C, Q06508); Mitochondrial distribution and morphology protein 12 (MDM12, YOL009C, Q92328)

Metabolites
Coenzyme A; Glycerol 3-phosphate; Pyrophosphate; LPA(16:0/0:0); Cytidine triphosphate; Palmityl-CoA; Dihydroxyacetone phosphate; Cytidine monophosphate; NADPH; NADP; hexadec-2-enoyl-CoA; palmitoyl-CoA; hydron; water; phosphate; PA(12:0/16:0); PA(16:0/16:1(9Z)); CL(12:0/16:0/16:1(9Z)/24:1(9Z)); 1-MLCL(0:0/12:0/16:0/16:1(9Z)); 2-MLCL(12:0/16:0/16:1(9Z)/0:0); CDP-DG(12:0/16:0); CDP-DG(16:1(9Z)/24:1(9Z)); PGP(16:0/16:0); PG(16:0/16:0); Glycerone phosphate

Reactions of these enzymes among the pathway's metabolites
1. PA(12:0/16:0) + Hydrogen Ion + Cytidine triphosphate => Pyrophosphate + CDP-DG(12:0/16:0); enzyme: Phosphatidate cytidylyltransferase (CDS1), Phosphatidate cytidylyltransferase, mitochondrial (TAM41)
2. CDP-DG(12:0/16:0) + Glycerol 3-phosphate => PGP(16:0/16:0) + Hydrogen Ion + Cytidine monophosphate; enzyme: CDP-diacylglycerol--glycerol-3-phosphate 3-phosphatidyltransferase (PGS1)
3. PGP(16:0/16:0) + water => phosphate + PG(16:0/16:0); enzyme: Phosphatidylglycerophosphatase GEP4, mitochondrial (GEP4)
4. PG(16:0/16:0) + CDP-DG(16:1(9Z)/24:1(9Z)) => Cytidine monophosphate + Hydrogen Ion + CL(12:0/16:0/16:1(9Z)/24:1(9Z)); enzyme: Cardiolipin synthase (CRD1)
5. CL(12:0/16:0/16:1(9Z)/24:1(9Z)) => 1-MLCL(0:0/12:0/16:0/16:1(9Z)); enzyme: Cld1p (N1P9W4)
6. 2-MLCL(12:0/16:0/16:1(9Z)/0:0) => CL(12:0/16:0/16:1(9Z)/24:1(9Z)); enzyme: Taz1p (N1NWI7)

Pathway: Cardiolipin Biosynthesis CL(12:0/16:0/16:1(9Z)/24:1(9Z)) (PW007206)